Folate biosynthesis in Bifidobacterium longum subsp. longum (strain JDM301)
Subsystem of Path2Models BMID000000141775, a genome-scale metabolic model of Bifidobacterium longum subsp. longum (strain JDM301). It holds 20 reactions and 9 genes.
The model assigns no subsystems; reactions are grouped by the KEGG pathway of their KEGG reaction, so a group may be only a fragment of its pathway. Arrows are two-way because the pipeline did not curate directions.

reaction | equation | compartment | EC | gene rule | PMID
MNXR14999_i: dihydrofolate:NAD+ oxidoreductase | H(+) + NADH(2-) + folate <-> dihydrofolate(2-) + NAD(+) | intracellular | 1.5.1.3 | BLJ_1657 | -
MNXR14705_i: 5,6,7,8-tetrahydrofolate:NAD+ oxidoreductase | H(+) + NADH(2-) + dihydrofolate(2-) <-> (6S)-5,6,7,8-tetrahydrofolate + NAD(+) | intracellular | 1.5.1.3 | BLJ_1657 | -
MNXR14706_i: 5,6,7,8-tetrahydrofolate:NAD+ oxidoreductase | 2 H(+) + 2 NADH(2-) + folate <-> (6S)-5,6,7,8-tetrahydrofolate + 2 NAD(+) | intracellular | 1.5.1.3 | BLJ_1657 | -
MNXR1561_i: 5,6,7,8-tetrahydrofolate:NADP+ oxidoreductase | H(+) + dihydrofolate(2-) + NADPH <-> NADP(+) + (6S)-5,6,7,8-tetrahydrofolate | intracellular | 1.5.1.3 | BLJ_1657 | -
MNXR2269_i: dihydrofolate:NADP+ oxidoreductase | H(+) + NADPH + folate <-> dihydrofolate(2-) + NADP(+) | intracellular | 1.5.1.3 | BLJ_1657 | -
MNXR32670_i: 7,8-dihydropteroate:L-glutamate ligase (ADP-forming) | H(+) + dihydrofolate(2-) + ADP + phosphate <-> ATP + L-glutamate + 7,8-dihydropteroate | intracellular | 6.3.2.12, 6.3.2.17 | BLJ_1262 | -
MNXR55231_i: 2-amino-4-hydroxy-6-hydroxymethyl-7,8-dihydropteridine-diphosphate:4-aminobenzoate 2-amino-4-hydroxydihydropteridine-6-methenyltransferase | 2-Amino-4-hydroxy-6-hydroxymethyl-7,8-dihydropteridine diphosphate + 4-aminobenzoate <-> diphosphate(3-) + 7,8-dihydropteroate | intracellular | 2.5.1.15 | BLJ_1629 | -
MNXR1587_i: 2-amino-4-hydroxy-6-hydroxymethyl-7,8-dihydropteridine:4-aminobenzoate 2-amino-4-hydroxydihydropteridine-6-methenyltransferase | H2O + 7,8-dihydropteroate <-> 4-aminobenzoate + 2-amino-6-(hydroxymethyl)-7,8-dihydropteridin-4-ol | intracellular | 2.5.1.15 | BLJ_1629 | -
MNXR55638_i: ATP:2-amino-4-hydroxy-6-hydroxymethyl-7,8-dihydropteridine 6'-pyrophosphotransferase | H(+) + 2-Amino-4-hydroxy-6-hydroxymethyl-7,8-dihydropteridine diphosphate + AMP <-> ATP + 2-amino-6-(hydroxymethyl)-7,8-dihydropteridin-4-ol | intracellular | 2.7.6.3 | BLJ_1628 | -
MNXR1567_i: 2-amino-4-hydroxy-6-(D-erythro-1,2,3-trihydroxypropyl)-7,8-dihydropteridine glycolaldehyde-lyase | 7,8-dihydroneopterin <-> glycolaldehyde + 2-amino-6-(hydroxymethyl)-7,8-dihydropteridin-4-ol | intracellular | 4.1.2.25 | BLJ_1628 | -
MNXR467_i: 4-amino-4-deoxychorismate pyruvate-lyase | H(+) + pyruvate + 4-aminobenzoate <-> 4-amino-4-deoxychorismate(1-) | intracellular | 4.1.3.38 | BLJ_0359 | -
MNXR30623_i: chorismate:L-glutamine aminotransferase | chorismate(2-) + L-glutamine zwitterion <-> 4-amino-4-deoxychorismate(1-) + L-glutamate | intracellular | 2.6.1.85 | BLJ_0050 or BLJ_0361 | -
MNXR36005_i: Tetrahydrofolyl-[Glu](n):L-glutamate gamma-ligase (ADP-forming) | Tetrahydrofolyl-[Glu](n) + ATP + L-glutamate <-> Tetrahydrofolyl-[Glu](n) + ADP + phosphate | intracellular | 6.3.2.17 | BLJ_1262 | -
MNXR55940_i: Tetrahydrofolate:L-glutamate gamma-ligase (ADP-forming) | ATP + (6S)-5,6,7,8-tetrahydrofolate + L-glutamate <-> a tetrahydrofolate-glutamate + ADP + phosphate | intracellular | 6.3.2.17 | BLJ_1262 | -
MNXR14707_i: 5,6,7,8-tetrahydrofolate:NADP+ oxidoreductase | 2 H(+) + 2 NADPH + folate <-> 2 NADP(+) + (6S)-5,6,7,8-tetrahydrofolate | intracellular | 1.5.1.3 | BLJ_1657 | -
MNXR59688_i: 2-Amino-4-hydroxy-6-(erythro-1,2,3-trihydroxypropyl) dihydropteridine triphosphate hydrolase | H(+) + H2O + 7,8-dihydroneopterin 3'-triphosphate(4-) <-> 2,5-Diamino-6-(5'-triphosphoryl-3',4'-trihydroxy-2'-oxopentyl)- amino-4-oxopyrimidine | intracellular | 3.5.4.16 | BLJ_1630 | -
MNXR59765_i: 2,5-Diaminopyrimidine nucleoside triphosphate mutase | H(+) + triaminopyrimidine triphosphate <-> 2,5-Diamino-6-(5'-triphosphoryl-3',4'-trihydroxy-2'-oxopentyl)- amino-4-oxopyrimidine | intracellular | 3.5.4.16 | BLJ_1630 | -
MNXR59148_i: GTP 8,9-hydrolase | H(+) + H2O + GTP <-> Formamidopyrimidine nucleoside triphosphate | intracellular | 3.5.4.16 | BLJ_1630 | -
MNXR59764_i: formamidopyrimidine nucleoside triphosphate amidohydrolase | H2O + Formamidopyrimidine nucleoside triphosphate <-> 2 H(+) + formate + triaminopyrimidine triphosphate | intracellular | 3.5.4.16 | BLJ_1630 | -
MNXR603_i: 2-Amino-4-hydroxy-6-(erythro-1,2,3-trihydroxypropyl) dihydropteridine triphosphate phosphohydrolase (alkaline optimum) | 3 H2O + 7,8-dihydroneopterin 3'-triphosphate(4-) <-> 2 H(+) + 3 phosphate + 7,8-dihydroneopterin | intracellular | 3.1.3.1 | BLJ_0122 | -

Genes: BLJ_1657, BLJ_0050, BLJ_0361, BLJ_0359, BLJ_1262, BLJ_1629, BLJ_1628, BLJ_1630, BLJ_0122